A KEGG organism pathway
Organism: Acinetobacter baumannii TYTH-1 (Prokaryotes > Bacteria > other Gammaproteobacteria > Acinetobacter)
Genes are placed on KEGG's reference pathway by orthology. The organism may not use every step.

[Reactions]
Long-chain acyl-CoA => Long-chain aldehyde. Long-chain aldehyde + CoA + NADP+ <=> Long-chain acyl-CoA + NADPH + H+ (R02620, EC 1.2.1.-). Catalysed by fatty acyl-CoA reductase: M3Q_3652.
Long-chain acyl-CoA + Primary alcohol => Wax ester. Long-chain acyl-CoA + Long-chain alcohol <=> CoA + Wax ester (R13459, EC 2.3.1.75). Catalysed by wax synthase / diacylglycerol O-acyltransferase: M3Q_3256.

Name of this pathway: Cutin, suberine and wax biosynthesis - Acinetobacter baumannii TYTH-1
KEGG pathway abh00073
Class: Metabolism > Lipid metabolism
